Folate biosynthesis in an organism or community that the file does not name
Subsystem of model_spneumoniaeR6 (BioSystemsUM/BioISO), a genome-scale metabolic model of an organism or community that the file does not name. It holds 15 reactions and 6 genes.

reaction | equation | compartment | EC | gene rule | PMID
Chorismate+L-Glutamine=>4-Amino-4-deoxychorismate+L-Glutamate | Chorismate + L-Glutamine → 4-Amino-4-deoxychorismate + L-Glutamate | cytoplasmic | 2.6.1.85 | pabB [spr0582] | -
ATP+Dihydropteroate+L-Glutamate=>ADP+Orthophosphate+Dihydrofolate | ATP + Dihydropteroate + L-Glutamate → Orthophosphate + Dihydrofolate + ADP | cytoplasmic | 6.3.2.12, 6.3.2.17 | folC [spr0178] | -
Dihydrofolate+NADPH+H+=>Tetrahydrofolate+NADP+ | H+ + Dihydrofolate + NADPH → Tetrahydrofolate + NADP+ | cytoplasmic | 1.5.1.3 | dfr [spr1429] | -
Dihydrofolate+NADH+H+=>Tetrahydrofolate+NAD+ | NADH + H+ + Dihydrofolate → Tetrahydrofolate + NAD+ | cytoplasmic | 1.5.1.3 | dfr [spr1429] | -
4-Amino-4-deoxychorismate=>4-Aminobenzoate+Pyruvate | 4-Amino-4-deoxychorismate → Pyruvate + 4-Aminobenzoate | cytoplasmic | 4.1.3.38 | pabB [spr0582] | -
2-Amino-4-hydroxy-6-hydroxymethyl-7,8-dihydropteridine+4-Aminobenzoate=>Dihydropteroate+H2O | 2-Amino-4-hydroxy-6-hydroxymethyl-7,8-dihydropteridine + 4-Aminobenzoate → H2O + Dihydropteroate | cytoplasmic | 2.5.1.15 | sulA [spr0266] | -
2-Amino-7,8-dihydro-4-hydroxy-6-(diphosphooxymethyl)pteridine+4-Aminobenzoate=>Diphosphate+Dihydropteroate | 2-Amino-7,8-dihydro-4-hydroxy-6-(diphosphooxymethyl)pteridine + 4-Aminobenzoate → Dihydropteroate + Diphosphate | cytoplasmic | 2.5.1.15 | sulA [spr0266] | -
7,8-Dihydroneopterin3'-triphosphate+H2O<=>2,5-Diamino-6-(5'-triphosphoryl-3',4'-trihydroxy-2'-oxopentyl)-amino-4-oxopyrimidine | H2O + 7,8-Dihydroneopterin 3'-triphosphate ⇌ 2,5-Diamino-6-(5'-triphosphoryl-3',4'-trihydroxy-2'-oxopentyl)-amino-4-oxopyrimidine | cytoplasmic | 3.5.4.16 | folE [spr0268] | -
GTP+H2O=>Formamidopyrimidinenucleosidetriphosphate | H2O + GTP → Formamidopyrimidine nucleoside triphosphate | cytoplasmic | 3.5.4.16 | folE [spr0268] | -
Formamidopyrimidinenucleosidetriphosphate+H2O=>2,5-Diaminopyrimidinenucleosidetriphosphate+Formate | H2O + Formamidopyrimidine nucleoside triphosphate → Formate + 2,5-Diaminopyrimidine nucleoside triphosphate | cytoplasmic | 3.5.4.16 | folE [spr0268] | -
2,5-Diaminopyrimidinenucleosidetriphosphate=>2,5-Diamino-6-(5'-triphosphoryl-3',4'-trihydroxy-2'-oxopentyl)-amino-4-oxopyrimidine | 2,5-Diaminopyrimidine nucleoside triphosphate → 2,5-Diamino-6-(5'-triphosphoryl-3',4'-trihydroxy-2'-oxopentyl)-amino-4-oxopyrimidine | cytoplasmic | 3.5.4.16 | folE [spr0268] | -
Folate+2NADH+2H+=>Tetrahydrofolate+2NAD+ | 2 NADH + Folate + 2 H+ → Tetrahydrofolate + 2 NAD+ | cytoplasmic | 1.5.1.3 | dfr [spr1429] | -
7,8-Dihydroneopterin3'-triphosphate+3H2O=>2-Amino-4-hydroxy-6-(D-erythro-1,2,3-trihydroxypropyl)-7,8-dihydropteridine+3Orthophosphate | 3 H2O + 7,8-Dihydroneopterin 3'-triphosphate → 2-Amino-4-hydroxy-6-(D-erythro-1,2,3-trihydroxypropyl)-7,8-dihydropteridine + 3 Orthophosphate | cytoplasmic | 3.1.3.1 | - | -
2-Amino-4-hydroxy-6-(D-erythro-1,2,3-trihydroxypropyl)-7,8-dihydropteridine=>Glycolaldehyde+2-Amino-4-hydroxy-6-hydroxymethyl-7,8-dihydropteridine | 2-Amino-4-hydroxy-6-(D-erythro-1,2,3-trihydroxypropyl)-7,8-dihydropteridine → 2-Amino-4-hydroxy-6-hydroxymethyl-7,8-dihydropteridine + Glycolaldehyde | cytoplasmic | 4.1.2.25 | sulD [spr0269] | -
ATP+2-Amino-4-hydroxy-6-hydroxymethyl-7,8-dihydropteridine=>AMP+2-Amino-7,8-dihydro-4-hydroxy-6-(diphosphooxymethyl)pteridine | 2-Amino-4-hydroxy-6-hydroxymethyl-7,8-dihydropteridine + ATP → AMP + 2-Amino-7,8-dihydro-4-hydroxy-6-(diphosphooxymethyl)pteridine | cytoplasmic | 2.7.6.3 | sulD [spr0269] | -

Genes: sulD, pabB, folE, dfr, sulA, folC